One subsystem of AGORA2 Bacteroides fragilis CL05T12C13, a genome-scale metabolic model of Bacteroides fragilis CL05T12C13, version 2.01: 12 reactions and 15 genes.

1. adenylsuccinate lyase, EC 4.3.2.2
   N6-(1,2-Dicarboxyethyl)-AMP <-> AMP + Fumarate  (cytosol)
   Genes: (WP_005791759.1 or HMPREF1080_RS00610) or (WP_005791759.1 or HMPREF1080_RS00610)

2. adenylosuccinate lyase, EC 4.3.2.2
   (S)-2-[5-Amino-1-(5-phospho-D-ribosyl)imidazole-4-carboxamido]succinate <-> 5-Amino-1-(5-Phospho-D-ribosyl)imidazole-4-carboxamide + Fumarate  (cytosol)
   Genes: (HMPREF1080_RS00610 or WP_005791759.1) or (HMPREF1080_RS00610 or WP_005791759.1)

3. Phosphoribosylaminoimidazolecarboxamide Formyltransferase, EC 2.1.2.3
   10-Formyltetrahydrofolate + 5-Amino-1-(5-Phospho-D-ribosyl)imidazole-4-carboxamide <-> 5-Formamido-1-(5-phospho-D-ribosyl)imidazole-4-carboxamide + 5,6,7,8-Tetrahydrofolate  (cytosol)
   Genes: 997881.3.4200_12.peg or 997881.3.4629_12.peg

4. IMP Cyclohydrolase, EC 2.1.2.3, 3.5.4.10
   H2O + IMP <-> 5-Formamido-1-(5-phospho-D-ribosyl)imidazole-4-carboxamide  (cytosol)
   Genes: 997881.3.4629_12.peg

5. Glutamine Phosphoribosyldiphosphate Amidotransferase, EC 2.4.2.14
   L-glutamine + H2O + 5-Phospho-alpha-D-ribose 1-diphosphate -> L-glutamate + Diphosphate + 5-Phospho-beta-D-ribosylamine  (cytosol)
   Genes: 997881.3.1310.peg or 997881.3.4231.peg

6. phosphoribosylglycinamide synthetase, EC 6.3.4.13
   ATP + Glycine + 5-Phospho-beta-D-ribosylamine -> ADP + N1-(5-Phospho-D-ribosyl)glycinamide + H+ + phosphate  (cytosol)
   Genes: 997881.3.135.peg

7. phosphoribosylglycinamide formyltransferase, irreversible, EC 2.1.2.2
   10-Formyltetrahydrofolate + N1-(5-Phospho-D-ribosyl)glycinamide -> N2-Formyl-N1-(5-phospho-D-ribosyl)glycinamide + H+ + 5,6,7,8-Tetrahydrofolate  (cytosol)
   Genes: 997881.3.237_3.peg or 997881.3.3442_4.peg

8. Phosphoribosylformylglycinamidine Synthase, EC 6.3.5.3
   ATP + N2-Formyl-N1-(5-phospho-D-ribosyl)glycinamide + L-glutamine + H2O -> ADP + 2-(Formamido)-N1-(5-phospho-D-ribosyl)acetamidine + L-glutamate + H+ + phosphate  (cytosol)
   Genes: 997881.3.2438_5_6.peg or 997881.3.2438_5_6.peg

9. phosphoribosylaminoimidazole synthase, EC 6.3.3.1
   ATP + 2-(Formamido)-N1-(5-phospho-D-ribosyl)acetamidine -> ADP + 5-amino-1-(5-phospho-D-ribosyl)imidazole + 2 H+ + phosphate  (cytosol)
   Genes: 997881.3.877_8.peg

10. Phosphoribosylaminoimidazole carboxylase, EC 4.1.1.21
   5-amino-1-(5-phospho-D-ribosyl)imidazole + ATP + Bicarbonate -> 5-amino-1-(5-phospho-D-ribosyl)imidazole-4-carboxylate + ADP + H+ + phosphate  (cytosol)
   Genes: 997881.3.3748_22.peg

11. phosphoribosylaminoimidazolesuccinocarboxamide synthase, EC 6.3.2.6
   5-amino-1-(5-phospho-D-ribosyl)imidazole-4-carboxylate + L-aspartate + ATP -> (S)-2-[5-Amino-1-(5-phospho-D-ribosyl)imidazole-4-carboxamido]succinate + ADP + H+ + phosphate  (cytosol)
   Genes: 997881.3.884_10.peg

12. GAR transformylase-T, EC 2.1.2.-
   ATP + Formate + N1-(5-Phospho-D-ribosyl)glycinamide -> ADP + N2-Formyl-N1-(5-phospho-D-ribosyl)glycinamide + H+ + phosphate  (cytosol)
   Genes: WP_005803416.1 or HMPREF1080_RS05610

Subsystem: Purine synthesis